One subsystem of filtered-Reactions.tbl (DriesClose/Validation-PaRMMoSaHN), a genome-scale metabolic model of an organism or community that the file does not name: 17 reactions and 5 genes.

reaction | equation | compartment | EC | gene rule | PMID
Ethanol:NAD+ oxidoreductase | NAD + Ethanol <=> H+ + NADH + Acetaldehyde | cytosol | 1.1.1.1 | MAHDIM_12250 | -
Glycerol:NAD+ oxidoreductase | NAD + Glycerol <=> H+ + NADH + D-Glyceraldehyde | cytosol | 1.1.1.1 | MAHDIM_01965 or MAHDIM_02315 or MAHDIM_07010 or MAHDIM_10890 or MAHDIM_12250 | -
Retinol:NAD+ oxidoreductase | NAD + Retinol <=> H+ + NADH + Retinal | cytosol | 1.1.1.1 | MAHDIM_12250 | -
Propane-1,3-diol:NAD+ 1-oxidoreductase | H+ + NADH + Propanal <=> NAD + Optal | cytosol | 1.1.1.1 | MAHDIM_12250 | -
Phenylethylalcohol:NAD+ oxidoreductase | NAD + 2-phenylethanol <=> H+ + NADH + alpha-Tolualdehyde | cytosol | 1.1.1.1 | MAHDIM_12250 | -
4-Hydroxyphenylethanol:NAD+ oxidoreductase | NAD + Tyrosol <=> H+ + NADH + 4-Hydroxyphenylacetaldehyde | cytosol | 1.1.1.1 | MAHDIM_12250 | -
rxn03282 | NAD + 5beta-Cholestane-3alpha,7alpha,26-triol <=> H+ + NADH + 3alpha,7alpha-Dihydroxy-5beta-cholestan-26-al | cytosol | 1.1.1.1 | MAHDIM_12250 | -
3,4-Dihydroxyphenylethyleneglycol:NAD+ oxidoreductase | NAD + 3,4-Dihydroxyphenylethyleneglycol <=> H+ + NADH + 3,4-Dihydroxymandelaldehyde | cytosol | 1.1.1.1 | MAHDIM_12250 | -
3-Methylbutanol:NAD(P) oxidoreductase | NAD + Isoamyl alcohol <=> H+ + NADH + 3-Methylbutanal | cytosol | 1.1.1.1 | MAHDIM_12250 | -
1-hydroxymethylnaphthalene:NAD+ oxidoreductase | NAD + 1-Naphthalenemethanol <=> H+ + NADH + 1-Naphthaldehyde | cytosol | 1.1.1.1 | MAHDIM_12250 | -
(2-naphthyl)methanol:NAD+ oxidoreductase | NAD + (2-Naphthyl)methanol <=> H+ + NADH + 2-Naphthaldehyde | cytosol | 1.1.1.1 | MAHDIM_12250 | -
Trichloroethanol:NAD+ oxidoreductase | H+ + NADH + Chloral hydrate => H2O + NAD + Trichloroethanol | cytosol | 1.1.1.1 | MAHDIM_12250 | -
alcophosphamide:NAD+ oxidoreductase | H+ + NADH + Aldophosphamide <=> NAD + Alcophosphamide | cytosol | 1.1.1.1 | MAHDIM_12250 | -
2-phenyl-1,3-propanediol monocarbamate:NAD+ oxidoreductase | NAD + 2-Phenyl-1,3-propanediol monocarbamate <=> H+ + NADH + 3-Carbamoyl-2-phenylpropionaldehyde | cytosol | 1.1.1.1 | MAHDIM_12250 | -
4-hydroxy-5-phenyltetrahydro-1,3-oxazin-2-one:NAD+ oxidoreductase | NAD + 4-Hydroxy-5-phenyltetrahydro-1,3-oxazin-2-one <=> H+ + NADH + 5-Phenyl-1,3-oxazinane-2,4-dione | cytosol | 1.1.1.1 | MAHDIM_12250 | -
trans-3-Chloro-2-propene-1-ol:NAD+ oxidoreductase | NAD + trans-3-Chloro-2-propene-1-ol <=> H+ + NADH + 3-Chloroallyl aldehyde | cytosol | 1.1.1.1 | MAHDIM_12250 | -
cis-3-Chloro-2-propene-1-ol:NAD+ oxidoreductase | NAD + cis-3-Chloro-2-propene-1-ol <=> H+ + NADH + cis-3-Chloroallyl aldehyde | cytosol | 1.1.1.1 | MAHDIM_12250 | -

Genes: MAHDIM_12250, MAHDIM_01965, MAHDIM_02315, MAHDIM_07010, MAHDIM_10890

Subsystem: noradrenaline and adrenaline degradation